Phenylalanine metabolism in Streptococcus pneumoniae INV200
Subsystem of AGORA2 Streptococcus pneumoniae INV200, a genome-scale metabolic model of Streptococcus pneumoniae INV200, version 2.01. It holds 11 reactions and 12 genes.

1. 3-deoxy-D-arabino-heptulosonate 7-phosphate synthetase, EC 4.1.2.15
   D-Erythrose 4-phosphate + H2O + Phosphoenolpyruvate -> 2-Dehydro-3-deoxy-D-arabino-heptonate 7-phosphate + phosphate  (cytosol)
   Genes: unknown genes and (SPNINV200_RS08115 or SPNINV200_RS08110)
   MetaNetX MNXR1486

2. 3-dehydroquinate synthase, EC 4.2.3.4
   2-Dehydro-3-deoxy-D-arabino-heptonate 7-phosphate -> 3-Dehydroquinate + phosphate  (cytosol)
   Genes: SPNINV200_RS06515
   MetaNetX MNXR1594

3. 3-dehydroquinate dehydratase, irreversible, EC 4.2.1.10
   3-Dehydroquinate -> 3-Dehydroshikimate + H2O  (cytosol)
   Genes: SPNINV200_RS06525
   MetaNetX MNXR55233

4. shikimate dehydrogenase, EC 1.1.1.25
   3-Dehydroshikimate + H+ + NADPH <-> NADP+ + Shikimate  (cytosol)
   Genes: SPNINV200_RS06520
   MetaNetX MNXR55917

5. shikimate kinase, EC 2.7.1.71
   ATP + Shikimate -> ADP + H+ + Shikimate 5-phosphate  (cytosol)
   Genes: 869216.3.1386_1.peg
   MetaNetX MNXR4842

6. 3-phosphoshikimate 1-carboxyvinyltransferase, EC 2.5.1.19
   Phosphoenolpyruvate + Shikimate 5-phosphate <-> 5-O-(1-Carboxyvinyl)-3-phosphoshikimate + phosphate  (cytosol)
   Genes: 869216.3.1387_6.peg
   MetaNetX MNXR4464

7. chorismate synthase, EC 4.2.3.5
   5-O-(1-Carboxyvinyl)-3-phosphoshikimate -> chorismate + phosphate  (cytosol)
   Genes: 869216.3.1390_9.peg
   MetaNetX MNXR1160

8. chorismate mutase, EC 5.4.99.5
   chorismate -> Prephenate  (cytosol)
   Genes: 869216.3.1357_10.peg
   MetaNetX MNXR1159

9. L-arogenate:2-oxoglutarate aminotransferase, EC 2.6.1.57
   L-Arogenate + Oxaloacetate <-> L-aspartate + Prephenate  (cytosol)
   Genes: 869216.3.1571_21.peg or 869216.3.40_18.peg
   MetaNetX MNXR8691

10. prephenate dehydratase, EC 4.2.1.51
   H+ + Prephenate -> CO2 + H2O + keto-phenylpyruvate  (cytosol)
   Genes: 869216.3.1385_13.peg
   MetaNetX MNXR4404

11. Phenylalanine Transaminase, EC 2.6.1.1, 2.6.1.42, 2.6.1.5, 2.6.1.57, 2.6.1.58, 2.6.1.9
   2-Oxoglutarate + L-phenylalanine <-> L-glutamate + keto-phenylpyruvate  (cytosol)
   Genes: 869216.3.1571_21.peg or 869216.3.40_18.peg
   Rhea 25155; KEGG R00694; MetaNetX MNXR102631

Genes: 869216.3.1357_10.peg, 869216.3.1390_9.peg, SPNINV200_RS08115, SPNINV200_RS08110, SPNINV200_RS06515, SPNINV200_RS06525, 869216.3.1571_21.peg, 869216.3.40_18.peg, 869216.3.1385_13.peg, 869216.3.1387_6.peg, SPNINV200_RS06520, 869216.3.1386_1.peg